Metabolic pathways - Pyramidobacter sp. YE332 (part 3 of 4)
KEGG pathway pyy01100
Organism: Pyramidobacter sp. YE332 (Prokaryotes > Bacteria > Synergistota > Pyramidobacter)
The steps and any description are KEGG's general ones. This genome's genes are matched to them by orthology.

Pyrimidine ribonucleotide biosynthesis, UMP => UDP/UTP,CDP/CTP (module M00052, partly present):
3. UTP <=> CTP. ATP + UTP + Ammonia <=> ADP + Orthophosphate + CTP (R00571, EC 6.3.4.2). Catalysed by CTP synthase: RAH42_01575. Alternatively: ATP + UTP + L-Glutamine + H2O <=> ADP + Orthophosphate + CTP + L-Glutamate (R00573, EC 6.3.4.2). Catalysed by CTP synthase: RAH42_01575.
4. CTP <=> CDP. Reaction R00570. No gene is listed for this step.

Fatty acid biosynthesis, initiation (module M00082, partly present):
1. Acetyl-CoA <=> Malonyl-CoA. Reaction R00742. No gene is listed for this step.
2. Malonyl-CoA <=> Malonyl-[acyl-carrier protein]. Malonyl-CoA + Acyl-carrier protein <=> CoA + Malonyl-[acyl-carrier protein] (R01626, EC 2.3.1.39). Catalysed by [acyl-carrier-protein] S-malonyltransferase: fabD (RAH42_08175).
3. From the substrate of step 1: Acetyl-CoA <=> Acetyl-[acyl-carrier protein]. Reaction R01624. No gene is listed for this step.
4. Acetyl-[acyl-carrier protein] + Malonyl-[acyl-carrier protein] <=> Acetoacetyl-[acp]. Reaction R04355 (fabF), as in step 1 of module M00083.
  Alternative to steps 3-4: Acetyl-CoA + Malonyl-[acyl-carrier protein] <=> Acetoacetyl-[acp]. Acetyl-CoA + Malonyl-[acyl-carrier protein] <=> Acetoacetyl-[acp] + CoA + CO2 (R10707, EC 2.3.1.180). Catalysed by 3-oxoacyl-[acyl-carrier-protein] synthase III: RAH42_08320.

Thiamine biosynthesis, archaea, AIR (+ NAD+) => TMP/TPP (module M00896, partly present):
1. Glycine + NAD+ <=> ADP-5-ethyl-4-methylthiazole-2-carboxylate. Reaction R12026. No gene is listed for this step.
2. ADP-5-ethyl-4-methylthiazole-2-carboxylate <=> 2-(2-Carboxy-4-methylthiazol-5-yl)ethyl phosphate. Reaction R10711. No gene is listed for this step.
3. New starting compound: Aminoimidazole ribotide <=> 4-Amino-2-methyl-5-(phosphooxymethyl)pyrimidine. Aminoimidazole ribotide + S-Adenosyl-L-methionine <=> 4-Amino-2-methyl-5-(phosphooxymethyl)pyrimidine + 5'-Deoxyadenosine + L-Methionine + Formate + CO (R03472, EC 4.1.99.17). Catalysed by phosphomethylpyrimidine synthase: thiC (RAH42_12120).
4. 4-Amino-2-methyl-5-(phosphooxymethyl)pyrimidine <=> 4-Amino-5-hydroxymethyl-2-methylpyrimidine diphosphate. Reaction R04509 (thiD), as in step 3 of module M00899.
5. 4-Amino-5-hydroxymethyl-2-methylpyrimidine diphosphate + 2-(2-Carboxy-4-methylthiazol-5-yl)ethyl phosphate <=> Thiamin monophosphate. 4-Amino-5-hydroxymethyl-2-methylpyrimidine diphosphate + 2-(2-Carboxy-4-methylthiazol-5-yl)ethyl phosphate <=> Thiamin monophosphate + Diphosphate + CO2 (R10712, EC 2.5.1.3). Catalysed by thiamine-phosphate pyrophosphorylase: thiE.
6. Thiamin monophosphate <=> Thiamin diphosphate. Reaction R00617. No gene is listed for this step.

Serine biosynthesis, glycerate-3P => serine (module M00020, partly present):
1. 3-Phospho-D-glycerate <=> 3-Phosphonooxypyruvate. 3-Phospho-D-glycerate + NAD+ <=> 3-Phosphonooxypyruvate + NADH + H+ (R01513, EC 1.1.1.95). Catalysed by D-3-phosphoglycerate dehydrogenase / 2-oxoglutarate reductase: RAH42_01995, RAH42_05255, RAH42_09735.
2. 3-Phosphonooxypyruvate <=> O-Phospho-L-serine. Reaction R04173. No gene is listed for this step.
3. O-Phospho-L-serine <=> L-Serine. O-Phospho-L-serine + H2O <=> L-Serine + Orthophosphate (R00582, EC 3.1.3.3). Catalysed by phosphoserine phosphatase: RAH42_05625.

Methionine degradation (module M00035, partly present):
1. L-Methionine <=> S-Adenosyl-L-methionine. Orthophosphate + Diphosphate + S-Adenosyl-L-methionine <=> ATP + L-Methionine + H2O (R00177, EC 2.5.1.6). Catalysed by S-adenosylmethionine synthetase: metK (RAH42_06135).
2. S-Adenosyl-L-methionine <=> S-Adenosyl-L-homocysteine. Reaction R04858. No gene is listed for this step.
3. S-Adenosyl-L-homocysteine <=> L-Homocysteine. S-Adenosyl-L-homocysteine + H2O <=> Adenosine + L-Homocysteine (R00192, EC 3.13.2.1). Catalysed by adenosylhomocysteinase: RAH42_07005.
4. L-Serine + L-Homocysteine <=> L-Cystathionine. Reaction R01290. No gene is listed for this step.

Propanoyl-CoA metabolism, propanoyl-CoA => succinyl-CoA (module M00741, partly present):
1. Propanoyl-CoA <=> (S)-Methylmalonyl-CoA. Reaction R01859. No gene is listed for this step.
2. (S)-Methylmalonyl-CoA <=> (R)-Methylmalonyl-CoA. (R)-Methylmalonyl-CoA <=> (S)-Methylmalonyl-CoA (R02765, EC 5.1.99.1). Catalysed by methylmalonyl-CoA/ethylmalonyl-CoA epimerase: mce (RAH42_07940).
3. (R)-Methylmalonyl-CoA <=> Succinyl-CoA (R00833, EC 5.4.99.2). Catalysed by methylmalonyl-CoA mutase: scpA (RAH42_01780), RAH42_01785.

Glycogen degradation, glycogen => glucose-6P (module M00855, partly present):
1. Starch <=> D-Glucose 1-phosphate. Starch + Orthophosphate <=> Amylose + D-Glucose 1-phosphate (R02111, EC 2.4.1.1). Catalysed by glycogen phosphorylase/synthase: glgP (RAH42_02990).
2. D-Glucose 1-phosphate <=> D-Glucose 6-phosphate (R08639, EC 5.4.2.2). Catalysed by phosphoglucomutase: RAH42_05115; phosphomannomutase / phosphoglucomutase: RAH42_08260.

Guanine ribonucleotide degradation, GMP => Urate (module M00959, partly present):
1. GMP <=> Guanosine. GMP + H2O <=> Guanosine + Orthophosphate (R01227, EC 3.1.3.5). Catalysed by 5'-nucleotidase / UDP-sugar diphosphatase: RAH42_07360.
2. Guanosine <=> Guanine. Guanosine + Orthophosphate <=> Guanine + alpha-D-Ribose 1-phosphate (R02147, EC 2.4.2.1). Catalysed by purine-nucleoside phosphorylase: RAH42_06935; purine-nucleoside/S-methyl-5'-thioadenosine phosphorylase / adenosine deaminase: RAH42_06650.
3. Guanine <=> Xanthine. Reaction R01676. No gene is listed for this step.
4. Xanthine <=> Urate. Reaction R02103 or R02107. No gene is listed for this step.

GDP-DDmanHep biosynthesis, sedoheptulose-7P => GDP-DDmanHep (module M01028, partly present):
1. Sedoheptulose 7-phosphate <=> D-glycero-alpha-D-manno-Heptose 7-phosphate (R09769, EC 5.3.1.28). Catalysed by D-sedoheptulose 7-phosphate isomerase: gmhA.
2. D-glycero-alpha-D-manno-Heptose 7-phosphate <=> D-glycero-alpha-D-manno-Heptose 1,7-bisphosphate. Reaction R09770. No gene is listed for this step.
3. D-glycero-alpha-D-manno-Heptose 1,7-bisphosphate <=> D-glycero-alpha-D-manno-Heptose 1-phosphate. D-glycero-alpha-D-manno-Heptose 1,7-bisphosphate + H2O <=> D-glycero-alpha-D-manno-Heptose 1-phosphate + Orthophosphate (R09771, EC 3.1.3.83). Catalysed by D-glycero-D-manno-heptose 1,7-bisphosphate phosphatase: RAH42_05465.
4. D-glycero-alpha-D-manno-Heptose 1-phosphate <=> GDP-D-glycero-alpha-D-manno-heptose. Reaction R09772. No gene is listed for this step.

dTDP-6-deoxy-L-Tal biosynthesis, Glc-1P => dTDP-6-deoxy-L-Tal (module M01022, partly present):
1. D-Glucose 1-phosphate <=> dTDP-glucose. dTTP + D-Glucose 1-phosphate <=> Diphosphate + dTDP-glucose (R02328, EC 2.7.7.24). Catalysed by glucose-1-phosphate thymidylyltransferase: rfbA (RAH42_04880), rfbA (RAH42_07155).
2. dTDP-glucose <=> dTDP-4-oxo-6-deoxy-D-glucose. Reaction R06513. No gene is listed for this step.
3. dTDP-4-oxo-6-deoxy-D-glucose <=> dTDP-4-dehydro-beta-L-rhamnose (R06514, EC 5.1.3.13). Catalysed by dTDP-4-dehydrorhamnose 3,5-epimerase: rfbC (RAH42_07170), RAH42_07195.
4. dTDP-4-dehydro-beta-L-rhamnose <=> dTDP-6-deoxy-beta-L-talose. Reaction R10190 or R02776. No gene is listed for this step.

Further reactions:
  3-Oxohexanoyl-CoA <=> Butanoyl-CoA + Acetyl-CoA. Acetyl-CoA + Butanoyl-CoA <=> CoA + 3-Oxohexanoyl-CoA (R01177, EC 2.3.1.9). Catalysed by acetyl-CoA C-acetyltransferase: RAH42_12325.
  Acetoacetyl-CoA <=> Acetyl-CoA. 2 Acetyl-CoA <=> CoA + Acetoacetyl-CoA (R00238, EC 2.3.1.9). Catalysed by acetyl-CoA C-acetyltransferase: RAH42_12325.
  4-Hydroxy-2-oxopentanoate <=> Pyruvate + Acetaldehyde. Acetaldehyde + Pyruvate <=> 4-Hydroxy-2-oxopentanoate (R00750, EC 4.1.3.39). Catalysed by 4-hydroxy 2-oxovalerate aldolase: RAH42_06880, RAH42_09730.
  Pyruvate <=> Phosphoenolpyruvate. ATP + Pyruvate + H2O <=> AMP + Phosphoenolpyruvate + Orthophosphate (R00199, EC 2.7.9.2). Catalysed by pyruvate, water dikinase: ppsA (RAH42_05790).
  Pyruvate <=> Oxaloacetate. ATP + Pyruvate + HCO3- <=> ADP + Orthophosphate + Oxaloacetate (R00344, EC 6.4.1.1). Catalysed by pyruvate carboxylase subunit B: RAH42_07655.
  (2S)-Ethylmalonyl-CoA <=> (2R)-Ethylmalonyl-CoA (R09979, EC 5.1.99.1). Catalysed by methylmalonyl-CoA/ethylmalonyl-CoA epimerase: mce.
  2-Oxoglutarate <=> L-Glutamate. L-Glutamate + NADP+ + H2O <=> 2-Oxoglutarate + Ammonia + NADPH + H+ (R00248, EC 1.4.1.13, 1.4.1.3). Catalysed by glutamate dehydrogenase (NAD(P)+): RAH42_05890; glutamate synthase (NADPH) small chain: gltA (RAH42_08030).
  Dihydropteroate <=> Dihydrofolate. ATP + Dihydropteroate + L-Glutamate <=> ADP + Orthophosphate + Dihydrofolate (R02237, EC 6.3.2.12, 6.3.2.17). Catalysed by dihydrofolate synthase / folylpolyglutamate synthase: RAH42_06655.
  5'-Methylthioadenosine <=> S-Methyl-5-thio-D-ribose 1-phosphate. 5'-Methylthioadenosine + Orthophosphate <=> Adenine + S-Methyl-5-thio-D-ribose 1-phosphate (R01402, EC 2.4.2.28). Catalysed by purine-nucleoside/S-methyl-5'-thioadenosine phosphorylase / adenosine deaminase: RAH42_06650.
  (R)-2,3-Dihydroxy-3-methylbutanoate <=> 3-Methyl-2-oxobutanoic acid. (R)-2,3-Dihydroxy-3-methylbutanoate <=> 3-Methyl-2-oxobutanoic acid + H2O (R04441, EC 4.2.1.9). Catalysed by dihydroxy-acid dehydratase: ilvD (RAH42_03705).
  (R)-2,3-Dihydroxy-3-methylpentanoate <=> (S)-3-Methyl-2-oxopentanoic acid. (R)-2,3-Dihydroxy-3-methylpentanoate <=> (S)-3-Methyl-2-oxopentanoic acid + H2O (R05070, EC 4.2.1.9). Catalysed by dihydroxy-acid dehydratase: ilvD.
  L-2-Aminoadipate <=> 2-Oxoadipate. L-2-Aminoadipate + 2-Oxoglutarate <=> 2-Oxoadipate + L-Glutamate (R01939, EC 2.6.1.39). Catalysed by 2-aminoadipate transaminase: RAH42_00005, RAH42_03645, RAH42_10985, RAH42_12785.
  D-Glycerate <=> 2-Phospho-D-glycerate. D-Glycerate + ATP <=> 2-Phospho-D-glycerate + ADP (R08572, EC 2.7.1.165). Catalysed by glycerate 2-kinase: RAH42_00440, RAH42_02455.
  alpha-D-Glucose 6-phosphate <=> beta-D-Glucose 6-phosphate (R02739, EC 5.3.1.9). Catalysed by glucose-6-phosphate isomerase: RAH42_08020.
  2-Phosphoglycolate <=> Glycolate. 2-Phosphoglycolate + H2O <=> Glycolate + Orthophosphate (R01334, EC 3.1.3.18). Catalysed by phosphoglycolate phosphatase: RAH42_07720, RAH42_11830.
  Glyoxylate + L-Glutamate <=> 2-Oxoglutarate + Glycine. Glycine + 2-Oxoglutarate <=> Glyoxylate + L-Glutamate (R00372, EC 2.6.1.-). Catalysed by 2-aminoadipate transaminase: RAH42_00005, RAH42_03645, RAH42_10985, RAH42_12785.
  Glyoxylate <=> Glycine. L-Alanine + Glyoxylate <=> Pyruvate + Glycine (R00369, EC 2.6.1.-). Catalysed by 2-aminoadipate transaminase: RAH42_00005, RAH42_03645, RAH42_10985, RAH42_12785.
  Uridine <=> alpha-D-Ribose 1-phosphate. Uridine + Orthophosphate <=> Uracil + alpha-D-Ribose 1-phosphate (R01876, EC 2.4.2.3). Catalysed by uridine phosphorylase: RAH42_09205.
  L-Cystathionine <=> L-Homocysteine. L-Cystathionine + H2O <=> L-Homocysteine + Ammonia + Pyruvate (R01286, EC 4.4.1.13). Catalysed by cysteine-S-conjugate beta-lyase: RAH42_02675.
  L-Homocysteine <=> L-Methionine. 5-Methyltetrahydrofolate + L-Homocysteine <=> Tetrahydrofolate + L-Methionine (R00946, EC 2.1.1.13). Catalysed by 5-methyltetrahydrofolate--homocysteine methyltransferase: RAH42_09210.
  3,4-Dihydroxy-L-phenylalanine <=> 4,5-seco-Dopa. 3,4-Dihydroxy-L-phenylalanine + Oxygen <=> 4,5-seco-Dopa (R08836, EC 1.13.11.-). Catalysed by 4,5-DOPA dioxygenase extradiol: ygiD (RAH42_01570).
  Nicotinate D-ribonucleotide <=> Deamino-NAD+. ATP + Nicotinate D-ribonucleotide <=> Diphosphate + Deamino-NAD+ (R03005, EC 2.7.7.18). Catalysed by nicotinate-nucleotide adenylyltransferase: nadD (RAH42_07505).
  Deamino-NAD+ <=> NAD+. ATP + Deamino-NAD+ + Ammonia <=> AMP + Diphosphate + NAD+ (R00189, EC 6.3.1.5). Catalysed by NAD+ synthase: nadE (RAH42_06565).
  ADP <=> dADP. dADP + Thioredoxin disulfide + H2O <=> Thioredoxin + ADP (R02017, EC 1.17.4.1). Catalysed by ribonucleoside-diphosphate reductase alpha chain: RAH42_07705.
  GDP <=> dGDP. dGDP + Thioredoxin disulfide + H2O <=> GDP + Thioredoxin (R02019, EC 1.17.4.1). Catalysed by ribonucleoside-diphosphate reductase alpha chain: RAH42_07705.
  CDP <=> dCDP. dCDP + Thioredoxin disulfide + H2O <=> Thioredoxin + CDP (R02024, EC 1.17.4.1). Catalysed by ribonucleoside-diphosphate reductase alpha chain: RAH42_07705.
  (S)-3-Hydroxy-3-methylglutaryl-CoA <=> Acetoacetate. (S)-3-Hydroxy-3-methylglutaryl-CoA <=> Acetyl-CoA + Acetoacetate (R01360, EC 4.1.3.4). Catalysed by hydroxymethylglutaryl-CoA lyase: RAH42_05680.
  D-Mannose 6-phosphate <=> D-Mannose 1-phosphate (R01818, EC 5.4.2.8). Catalysed by phosphomannomutase / phosphoglucomutase: RAH42_08260.
  Oxaloacetate <=> L-Aspartate. L-Aspartate + 2-Oxoglutarate <=> Oxaloacetate + L-Glutamate (R00355, EC 2.6.1.1). Catalysed by aspartate aminotransferase: RAH42_00435, RAH42_02875, RAH42_03685, RAH42_07545.
  CO2 <=> Formylmethanofuran. Formylmethanofuran + 2 Oxidized ferredoxin + H2O <=> Methanofuran + 2 Reduced ferredoxin + CO2 + 2 H+ (R03015, EC 1.2.7.12). Catalysed by formylmethanofuran dehydrogenase subunit E: RAH42_05400.
  Anthraniloyl-CoA <=> 2-Methylquinolin-4-ol. Anthraniloyl-CoA + 2 Malonyl-CoA <=> 2-Methylquinolin-4-ol + 3 CO2 + 3 CoA (R12049, EC 2.3.1.-). Catalysed by acyl carrier protein: acpP (RAH42_08165).
  3-Methyl-2-oxobutanoic acid <=> 2-Dehydropantoate. 5,10-Methylenetetrahydrofolate + 3-Methyl-2-oxobutanoic acid + H2O <=> Tetrahydrofolate + 2-Dehydropantoate (R01226, EC 2.1.2.11). Catalysed by 3-methyl-2-oxobutanoate hydroxymethyltransferase: panB (RAH42_10310).
  2-Dehydropantoate <=> (R)-Pantoate. (R)-Pantoate + NADP+ <=> 2-Dehydropantoate + NADPH + H+ (R02472, EC 1.1.1.169). Catalysed by 2-dehydropantoate 2-reductase: RAH42_02910, RAH42_10300.
  Nitrogen <=> Ammonia. 16 ATP + Nitrogen + 8 Reduced ferredoxin + 8 H+ + 16 H2O <=> 16 Orthophosphate + 16 ADP + 8 Oxidized ferredoxin + 2 Ammonia + Hydrogen (R05185, EC 1.18.6.1). Catalysed by nitrogenase iron protein NifH: RAH42_01385.
  7-Cyano-7-carbaguanine <=> 7-Aminomethyl-7-carbaguanine. 7-Aminomethyl-7-carbaguanine + 2 NADP+ <=> 7-Cyano-7-carbaguanine + 2 NADPH + 2 H+ (R07605, EC 1.7.1.13). Catalysed by 7-cyano-7-deazaguanine reductase: queF (RAH42_01320).
  Acetate <=> Acetyl phosphate. ATP + Acetate <=> ADP + Acetyl phosphate (R00315, EC 2.7.2.1). Catalysed by acetate kinase: RAH42_08205.
  5,10-Methylenetetrahydrofolate <=> 5-Methyltetrahydrofolate. 5-Methyltetrahydrofolate + NAD+ <=> 5,10-Methylenetetrahydrofolate + NADH + H+ (R07168, EC 1.5.1.54). Catalysed by methylenetetrahydrofolate reductase (NADH): metF (RAH42_09220).
  N-[(2S)-2-Amino-2-carboxyethyl]-L-glutamate <=> L-2,3-Diaminopropanoate. N-[(2S)-2-Amino-2-carboxyethyl]-L-glutamate + NAD+ + H2O <=> 2-Oxoglutarate + L-2,3-Diaminopropanoate + NADH + H+ (R11655, EC 1.5.1.51). Catalysed by N-[(2S)-2-amino-2-carboxyethyl]-L-glutamate dehydrogenase: RAH42_12000.
  L-Lysine <=> Cadaverine. L-Lysine <=> Cadaverine + CO2 (R00462, EC 4.1.1.18). Catalysed by lysine decarboxylase: ldcC (RAH42_04980).
  Dethiobiotin <=> Biotin. Dethiobiotin + Sulfur donor + 2 S-Adenosyl-L-methionine + 2 e- + 2 H+ <=> Biotin + 2 L-Methionine + 2 5'-Deoxyadenosine (R01078, EC 2.8.1.6). Catalysed by biotin synthase: hydE (RAH42_10975).
  (S)-Allantoin <=> Allantoate. (S)-Allantoin + H2O <=> Allantoate (R02425, EC 3.5.2.5). Catalysed by allantoinase: RAH42_01880.
  Ammonia <=> L-Glutamine. ATP + L-Glutamate + Ammonia <=> ADP + Orthophosphate + L-Glutamine (R00253, EC 6.3.1.2). Catalysed by glutamine synthetase: RAH42_02575, RAH42_08830.
  (2R)-O-Phospho-3-sulfolactate <=> (2R)-3-Sulfolactate. (2R)-O-Phospho-3-sulfolactate + H2O <=> (2R)-3-Sulfolactate + Orthophosphate (R05789, EC 3.1.3.71). Catalysed by 2-phosphosulfolactate phosphatase: RAH42_12290.
  (2R)-3-Sulfolactate <=> 3-Sulfopyruvate. (2R)-3-Sulfolactate + NAD+ <=> 3-Sulfopyruvate + NADH + H+ (R07136, EC 1.1.1.337). Catalysed by L-2-hydroxycarboxylate dehydrogenase (NAD+): RAH42_07425.
  D-Glyceraldehyde <=> D-Glycerate. D-Glyceraldehyde + H2O + Oxidized ferredoxin <=> D-Glycerate + H+ + Reduced ferredoxin (R08571, EC 1.2.7.5). Catalysed by aldehyde:ferredoxin oxidoreductase: RAH42_12355.
  O-Phospho-L-homoserine <=> L-Threonine. O-Phospho-L-homoserine + H2O <=> L-Threonine + Orthophosphate (R01466, EC 4.2.3.1). Catalysed by threonine synthase: RAH42_01450, thrC (RAH42_02510), thrC (RAH42_05030).
  D-Altronate <=> 2-Dehydro-3-deoxy-D-gluconate. D-Altronate <=> 2-Dehydro-3-deoxy-D-gluconate + H2O (R01540, EC 4.2.1.7). Catalysed by altronate dehydratase small subunit: RAH42_02635, RAH42_02735, RAH42_02900; altronate dehydratase large subunit: RAH42_02630, RAH42_02740, RAH42_02905.
  UDP-glucose <=> Amylose. UDP-glucose + Amylose <=> UDP + Amylose (R00292, EC 2.4.1.11). Catalysed by glycogen phosphorylase/synthase: glgP.
  L-Serine <=> Pyruvate. L-Serine <=> Pyruvate + Ammonia (R00220, EC 4.3.1.17). Catalysed by L-serine dehydratase: sdaAA (RAH42_09230), sdaAB (RAH42_09235), sdaAA (RAH42_12015), sdaAA (RAH42_12020).
  Decaprenol phosphate + UDP-N-acetyl-D-glucosamine <=> GlcNAc-pyrophosphoryldecaprenol. UDP-N-acetyl-D-glucosamine + Decaprenol phosphate <=> UMP + GlcNAc-pyrophosphoryldecaprenol (R12075, EC 2.7.8.35). Catalysed by UDP-GlcNAc:undecaprenyl-phosphate/decaprenyl-phosphate GlcNAc-1-phosphate transferase: RAH42_06610.
  Agmatine <=> Putrescine. Agmatine + H2O <=> Putrescine + Urea (R01157, EC 3.5.3.11). Catalysed by agmatinase: speB (RAH42_11885).
  (R)-2-Methylmalate <=> 2-Methylmaleate. (R)-2-Methylmalate <=> 2-Methylmaleate + H2O (R03896, EC 4.2.1.35). Catalysed by 3-isopropylmalate/(R)-2-methylmalate dehydratase large subunit: RAH42_03800, RAH42_10175; 3-isopropylmalate/(R)-2-methylmalate dehydratase small subunit: leuD (RAH42_03795), RAH42_10170.
  2-Methylmaleate <=> D-erythro-3-Methylmalate. 2-Methylmaleate + H2O <=> D-erythro-3-Methylmalate (R03898, EC 4.2.1.35). Catalysed by 3-isopropylmalate/(R)-2-methylmalate dehydratase large subunit: RAH42_03800, RAH42_10175; 3-isopropylmalate/(R)-2-methylmalate dehydratase small subunit: leuD, RAH42_10170.
  1-Acyl-sn-glycerol 3-phosphate <=> Phosphatidate. Phosphatidate + CoA <=> 1-Acyl-sn-glycerol 3-phosphate + Acyl-CoA (R02241, EC 2.3.1.51). Catalysed by 1-acyl-sn-glycerol-3-phosphate acyltransferase: RAH42_06020.
  Octanoyl-[acp] <=> [Glycine cleavage system H]-N6-octanoyl-L-lysine. Octanoyl-[acp] + Glycine cleavage system H <=> [Glycine cleavage system H]-N6-octanoyl-L-lysine + Acyl-carrier protein (R12428, EC 2.3.1.181). Catalysed by lipoyl(octanoyl) transferase: RAH42_02255.
  (S)-1-Pyrroline-5-carboxylate <=> L-Proline. L-Proline + NAD+ <=> (S)-1-Pyrroline-5-carboxylate + NADH + H+ (R01248, EC 1.5.1.2). Catalysed by pyrroline-5-carboxylate reductase: RAH42_08120.
  Prephenate <=> Phenylpyruvate. Prephenate <=> Phenylpyruvate + H2O + CO2 (R01373, EC 4.2.1.51). Catalysed by chorismate mutase / prephenate dehydratase: RAH42_01400.
  Phenylpyruvate <=> L-Phenylalanine. L-Phenylalanine + 2-Oxoglutarate <=> Phenylpyruvate + L-Glutamate (R00694, EC 2.6.1.1, 2.6.1.9). Catalysed by aspartate aminotransferase: RAH42_00435, RAH42_02875, RAH42_03685, RAH42_07545; histidinol-phosphate aminotransferase: hisC.
  alpha-D-Glucose 6-phosphate <=> D-Glucose 1-phosphate. D-Glucose 1-phosphate <=> alpha-D-Glucose 6-phosphate (R00959, EC 5.4.2.2). Catalysed by phosphoglucomutase: RAH42_05115; phosphomannomutase / phosphoglucomutase: RAH42_08260.
  alpha-Isopropylmalate <=> 2-Isopropylmaleate + H2O (R03968, EC 4.2.1.33). Catalysed by 3-isopropylmalate/(R)-2-methylmalate dehydratase large subunit: RAH42_03800, RAH42_10175; 3-isopropylmalate/(R)-2-methylmalate dehydratase small subunit: leuD, RAH42_10170.
  (2R,3S)-3-Isopropylmalate <=> 2-Isopropylmaleate + H2O (R04001, EC 4.2.1.33). Catalysed by 3-isopropylmalate/(R)-2-methylmalate dehydratase large subunit: RAH42_03800, RAH42_10175; 3-isopropylmalate/(R)-2-methylmalate dehydratase small subunit: leuD, RAH42_10170.
  L-Arogenate <=> L-Phenylalanine. L-Arogenate <=> L-Phenylalanine + H2O + CO2 (R00691, EC 4.2.1.51). Catalysed by chorismate mutase / prephenate dehydratase: RAH42_01400.
  UDP-N-acetyl-alpha-D-glucosamine <=> UDP-N-acetyl-D-mannosamine (R00420, EC 5.1.3.14). Catalysed by UDP-N-acetylglucosamine 2-epimerase (non-hydrolysing): wecB (RAH42_08900).
  Hexadecanoic acid <=> Palmitoyl-CoA. ATP + Hexadecanoic acid + CoA <=> AMP + Palmitoyl-CoA + Diphosphate (R01280, EC 6.2.1.3). Catalysed by long-chain-fatty-acid---CoA ligase: RAH42_01585, RAH42_10500.
  Ubiquinone + NADH + H+ => Ubiquinol + NAD+. Ubiquinone + NADH + H+ + 4 H+ <=> Ubiquinol + NAD+ + 4 H+ (R11945, EC 7.1.1.2). Catalysed by NADH-quinone oxidoreductase subunit G: RAH42_12700.
  2-Oxoadipate <=> Glutaryl-CoA. 2-Oxoadipate + CoA + NAD+ <=> Glutaryl-CoA + CO2 + NADH + H+ (R01933, EC 1.2.1.-). Catalysed by dihydrolipoyl dehydrogenase: RAH42_02125, lpdA.
  Malonyl-[acyl-carrier protein] + Hexadecanoyl-[acp] <=> 3-Oxostearoyl-[acp]. Hexadecanoyl-[acp] + Malonyl-[acyl-carrier protein] <=> 3-Oxostearoyl-[acp] + Acyl-carrier protein + CO2 (R07762, EC 2.3.1.179). Catalysed by 3-oxoacyl-[acyl-carrier-protein] synthase II: fabF.
  3-Oxostearoyl-[acp] <=> (3R)-3-Hydroxyoctadecanoyl-[acyl-carrier protein]. 3-Oxostearoyl-[acp] + NADPH + H+ <=> (3R)-3-Hydroxyoctadecanoyl-[acyl-carrier protein] + NADP+ (R07763, EC 1.1.1.100). Catalysed by 3-oxoacyl-[acyl-carrier protein] reductase: fabG.
  (3R)-3-Hydroxyoctadecanoyl-[acyl-carrier protein] <=> (2E)-Octadecenoyl-[acp]. (3R)-3-Hydroxyoctadecanoyl-[acyl-carrier protein] <=> (2E)-Octadecenoyl-[acp] + H2O (R07764, EC 2.3.1.-, 4.2.1.-). Catalysed by 3-hydroxyacyl-[acyl-carrier-protein] dehydratase: fabZ.
  (2E)-Octadecenoyl-[acp] <=> Octadecanoyl-[acyl-carrier protein]. (2E)-Octadecenoyl-[acp] + NADH + H+ <=> Octadecanoyl-[acyl-carrier protein] + NAD+ (R07765, EC 1.3.1.9). Catalysed by enoyl-[acyl-carrier protein] reductase II: RAH42_08180.
  Octanoic acid <=> [Lipoyl-carrier protein E2]-N6-octanoyl-L-lysine. ATP + Octanoic acid + Lipoyl-carrier protein E2 <=> [Lipoyl-carrier protein E2]-N6-octanoyl-L-lysine + AMP + Diphosphate (R12429, EC 6.3.1.20). Catalysed by lipoate---protein ligase: RAH42_02100, RAH42_08430.
  CoA <=> Acyl-carrier protein. CoA + Apo-[acyl-carrier protein] <=> Adenosine 3',5'-bisphosphate + Acyl-carrier protein (R01625, EC 2.7.8.7). Catalysed by holo-[acyl-carrier protein] synthase: acpS (RAH42_08100).
  Pantetheine 4'-phosphate <=> Dephospho-CoA. Dephospho-CoA + H2O <=> Pantetheine 4'-phosphate + AMP (R03036, EC 3.6.1.9). Catalysed by nucleoside triphosphate diphosphatase: mazG (RAH42_07660).
  Butanoyl-CoA <=> Acetoacetyl-CoA. Butanoyl-CoA + Acetoacetate <=> Butanoic acid + Acetoacetyl-CoA (R01365, EC 2.8.3.9). Catalysed by acetate CoA/acetoacetate CoA-transferase alpha subunit: RAH42_12315; acetate CoA/acetoacetate CoA-transferase beta subunit: RAH42_12320.
  Acetoacetyl-CoA <=> Acetoacetate. Acetoacetyl-CoA + Acetate <=> Acetoacetate + Acetyl-CoA (R01359, EC 2.8.3.8). Catalysed by acetate CoA/acetoacetate CoA-transferase alpha subunit: RAH42_12315; acetate CoA/acetoacetate CoA-transferase beta subunit: RAH42_12320.
  L-Glutamate <=> L-Glutamine. L-Glutamine + H2O <=> L-Glutamate + Ammonia (R00256, EC 3.5.1.2, 6.3.5.5). Catalysed by carbamoyl-phosphate synthase large subunit: carB; carbamoyl-phosphate synthase small subunit: RAH42_04865; phosphoribosylformylglycinamidine synthase subunit PurQ / glutaminase: purQ.
  L-Glutamate <=> D-Glutamate (R00260, EC 5.1.1.3). Catalysed by glutamate racemase: murI (RAH42_04600).
  2-Oxoglutarate <=> L-Glutamate. 2 L-Glutamate + NADP+ <=> L-Glutamine + 2-Oxoglutarate + NADPH + H+ (R00114, EC 1.4.1.13). Catalysed by glutamate synthase (NADPH) small chain: gltA.
  2-Oxoglutarate <=> L-Glutamate. L-Glutamate + NAD+ + H2O <=> 2-Oxoglutarate + Ammonia + NADH + H+ (R00243, EC 1.4.1.3). Catalysed by glutamate dehydrogenase (NAD(P)+): RAH42_05890.
  (4R)-4-Hydroxy-2-oxoglutarate <=> L-erythro-4-Hydroxyglutamate. L-erythro-4-Hydroxyglutamate + 2-Oxoglutarate <=> (4R)-4-Hydroxy-2-oxoglutarate + L-Glutamate (R05052, EC 2.6.1.1). Catalysed by aspartate aminotransferase: RAH42_00435, RAH42_02875, RAH42_03685, RAH42_07545.
  Pyridoxine <=> Pyridoxine phosphate. ATP + Pyridoxine <=> ADP + Pyridoxine phosphate (R01909, EC 2.7.1.35). Catalysed by pyridoxine kinase: RAH42_11140.
  Glycine <=> L-2-Amino-3-oxobutanoic acid. Acetyl-CoA + Glycine <=> CoA + L-2-Amino-3-oxobutanoic acid (R00371, EC 2.3.1.29). Catalysed by glycine C-acetyltransferase: RAH42_06465.
  Glycine <=> L-Threonine. L-Threonine <=> Glycine + Acetaldehyde (R00751, EC 4.1.2.48). Catalysed by threonine aldolase: RAH42_00480, RAH42_09255.
  Ammonia <=> Hydroxylamine. Ammonia + NAD+ + H2O <=> Hydroxylamine + NADH + H+ (R00143, EC 1.7.99.1). Catalysed by hydroxylamine reductase: hcp (RAH42_08970).
  Ammonia <=> Carbamoyl phosphate. ATP + Ammonia + HCO3- <=> ADP + Carbamoyl phosphate + H2O (R00150, EC 2.7.2.2). Catalysed by carbamate kinase: arcC (RAH42_00625).
  L-Aspartate <=> D-Aspartate (R00491, EC 5.1.1.13). Catalysed by aspartate racemase: RAH42_12590.
  (S)-Lactate <=> (R)-Lactate (R01450, EC 5.1.2.1). Catalysed by lactate racemase: RAH42_02260.
  Pyruvate <=> L-Cysteine. L-Cysteine + H2O <=> Hydrogen sulfide + Pyruvate + Ammonia (R00782, EC 4.4.1.13). Catalysed by cysteine-S-conjugate beta-lyase: RAH42_02675.
  L-Cystine <=> Thiocysteine. L-Cystine + H2O <=> Pyruvate + Ammonia + Thiocysteine (R02408, EC 4.4.1.13). Catalysed by cysteine-S-conjugate beta-lyase: RAH42_02675.
  L-Cysteate <=> 3-Sulfopyruvate. L-Cysteate + 2-Oxoglutarate <=> 3-Sulfopyruvate + L-Glutamate (R02433, EC 2.6.1.1). Catalysed by aspartate aminotransferase: RAH42_00435, RAH42_02875, RAH42_03685, RAH42_07545.
  D-Alanine <=> D-Alanyl-D-alanine. ATP + 2 D-Alanine <=> ADP + Orthophosphate + D-Alanyl-D-alanine (R01150, EC 6.3.2.4). Catalysed by D-alanine-D-alanine ligase: RAH42_09800.
  3-Sulfinylpyruvate <=> 3-Sulfino-L-alanine. 3-Sulfino-L-alanine + 2-Oxoglutarate <=> 3-Sulfinylpyruvate + L-Glutamate (R02619, EC 2.6.1.1). Catalysed by aspartate aminotransferase: RAH42_00435, RAH42_02875, RAH42_03685, RAH42_07545.
  Mercaptopyruvate <=> L-Cysteine. L-Cysteine + 2-Oxoglutarate <=> Mercaptopyruvate + Glutamate (R00896, EC 2.6.1.1). Catalysed by aspartate aminotransferase: RAH42_00435, RAH42_02875, RAH42_03685, RAH42_07545.
  Phosphoenolpyruvate <=> Pyruvate. Nucleoside triphosphate + Pyruvate <=> NDP + Phosphoenolpyruvate (R02320, EC 2.7.1.40). Catalysed by pyruvate kinase: pyk.
  Oxaloacetate <=> Pyruvate. Oxaloacetate + 2 Sodium cation <=> Pyruvate + CO2 + 2 Sodium cation (R12212, EC 7.2.4.2). Catalysed by carboxybiotin decarboxylase: RAH42_00735, RAH42_08305.
  L-Threonine O-3-phosphate <=> D-1-Aminopropan-2-ol O-phosphate. L-Threonine O-3-phosphate <=> D-1-Aminopropan-2-ol O-phosphate + CO2 (R06530, EC 4.1.1.81). Catalysed by threonine-phosphate decarboxylase: RAH42_11740, RAH42_12540.
  2-Oxoglutarate <=> Succinyl-CoA. 2-Oxoglutarate + CoA + NAD+ <=> Succinyl-CoA + CO2 + NADH + H+ (R08549, EC 1.2.1.105). Catalysed by dihydrolipoyl dehydrogenase: RAH42_02125, lpdA.
  D-Glutamate <=> D-Glutamine. D-Glutamine + H2O <=> D-Glutamate + Ammonia (R01579, EC 3.5.1.2). Catalysed by phosphoribosylformylglycinamidine synthase subunit PurQ / glutaminase: purQ.
  5'-Methylthioadenosine <=> 5'-S-Methyl-5'-thioinosine. 5'-Methylthioadenosine + H2O <=> 5'-S-Methyl-5'-thioinosine + Ammonia (R09660, EC 3.5.4.31). Catalysed by 5-methylthioadenosine/S-adenosylhomocysteine deaminase: RAH42_00080, RAH42_07000, RAH42_12985.
  (S)-3-Hydroxyisobutyrate <=> (S)-Methylmalonate semialdehyde. (S)-3-Hydroxyisobutyrate + NAD+ <=> (S)-Methylmalonate semialdehyde + NADH + H+ (R05066, EC 1.1.1.31). Catalysed by 3-hydroxyisobutyrate dehydrogenase: RAH42_04335, RAH42_12780, RAH42_13045.
  2-Phenylacetamide <=> Phenylacetic acid. 2-Phenylacetamide + H2O <=> Phenylacetic acid + Ammonia (R02540, EC 3.5.1.4). Catalysed by amidase: RAH42_00570, RAH42_02945, RAH42_11755.
  GTP <=> GMP. GTP + H2O <=> GMP + Diphosphate (R00426, EC 3.6.1.9). Catalysed by nucleoside triphosphate diphosphatase: mazG.
  GTP <=> Guanosine 3'-diphosphate 5'-triphosphate. ATP + GTP <=> AMP + Guanosine 3'-diphosphate 5'-triphosphate (R00429, EC 2.7.6.5). Catalysed by GTP diphosphokinase / guanosine-3',5'-bis(diphosphate) 3'-diphosphatase: RAH42_11235.
  Guanosine 3'-diphosphate 5'-triphosphate <=> Guanosine 3',5'-bis(diphosphate). Guanosine 3'-diphosphate 5'-triphosphate + H2O <=> Guanosine 3',5'-bis(diphosphate) + Orthophosphate (R03409, EC 3.6.1.11, 3.6.1.40). Catalysed by exopolyphosphatase / guanosine-5'-triphosphate,3'-diphosphate pyrophosphatase: RAH42_08735.
  Guanosine 3',5'-bis(diphosphate) <=> GDP. Guanosine 3',5'-bis(diphosphate) + H2O <=> GDP + Diphosphate (R00336, EC 3.1.7.2). Catalysed by GTP diphosphokinase / guanosine-3',5'-bis(diphosphate) 3'-diphosphatase: RAH42_11235.
  GDP <=> GTP. GTP + Pyruvate <=> GDP + Phosphoenolpyruvate (R00430, EC 2.7.1.40). Catalysed by pyruvate kinase: pyk.
  Guanine <=> GMP. GMP + Diphosphate <=> Guanine + 5-Phospho-alpha-D-ribose 1-diphosphate (R01229, EC 2.4.2.8). Catalysed by hypoxanthine phosphoribosyltransferase: hpt (RAH42_08145).
  Xanthine <=> Xanthosine 5'-phosphate. Xanthosine 5'-phosphate + Diphosphate <=> Xanthine + 5-Phospho-alpha-D-ribose 1-diphosphate (R02142, EC 2.4.2.8). Catalysed by hypoxanthine phosphoribosyltransferase: hpt.
  Xanthosine 5'-phosphate <=> Xanthosine. Xanthosine 5'-phosphate + H2O <=> Xanthosine + Orthophosphate (R02719, EC 3.1.3.5). Catalysed by 5'-nucleotidase / UDP-sugar diphosphatase: RAH42_07360.
  Xanthosine <=> Xanthine. Xanthosine + Orthophosphate <=> Xanthine + alpha-D-Ribose 1-phosphate (R02297, EC 2.4.2.1). Catalysed by purine-nucleoside phosphorylase: RAH42_06935.
  dGTP <=> dGMP. dGTP + H2O <=> dGMP + Diphosphate (R01855, EC 3.6.1.-). Catalysed by XTP/dITP diphosphohydrolase: rdgB (RAH42_07850).
  Deoxyguanosine <=> dGMP. dGMP + H2O <=> Deoxyguanosine + Orthophosphate (R01968, EC 3.1.3.5). Catalysed by 5'-nucleotidase / UDP-sugar diphosphatase: RAH42_07360.
  Deoxyguanosine <=> Guanine. Deoxyguanosine + Orthophosphate <=> Guanine + 2-Deoxy-D-ribose 1-phosphate (R01969, EC 2.4.2.1). Catalysed by purine-nucleoside phosphorylase: RAH42_06935.
  GTP <=> dGTP. GTP + Formate <=> dGTP + CO2 + H2O (R11633, EC 1.1.98.6). Catalysed by ribonucleoside-triphosphate reductase (formate): RAH42_01760.
  Tetrahydrofolate <=> Folinic acid. Folinic acid + L-Glutamate <=> Tetrahydrofolate + N-Formyl-L-glutamate (R03189, EC 2.1.2.5). Catalysed by glutamate formiminotransferase / 5-formyltetrahydrofolate cyclo-ligase: ftcD.
  Folinic acid <=> 5,10-Methenyltetrahydrofolate. ATP + Folinic acid + H+ <=> ADP + Orthophosphate + 5,10-Methenyltetrahydrofolate (R02301, EC 6.3.3.2). Catalysed by glutamate formiminotransferase / 5-formyltetrahydrofolate cyclo-ligase: ftcD.
  Tetrahydrofolate <=> 10-Formyltetrahydrofolate. L-Methionyl-tRNA + 10-Formyltetrahydrofolate <=> Tetrahydrofolate + N-Formylmethionyl-tRNA (R03940, EC 2.1.2.9). Catalysed by methionyl-tRNA formyltransferase: fmt (RAH42_06950).
  Tetrahydrofolate <=> 5,10-Methenyltetrahydrofolate. 5'-Phosphoribosylglycinamide + 5,10-Methenyltetrahydrofolate + H2O <=> 5'-Phosphoribosyl-N-formylglycinamide + Tetrahydrofolate (R04326, EC 2.1.2.2). Catalysed by phosphoribosylglycinamide formyltransferase 1: purN.
  Adenylyl sulfate <=> P1,P4-Bis(5'-adenosyl)tetraphosphate. Adenylyl sulfate + ATP <=> Sulfate + P1,P4-Bis(5'-adenosyl)tetraphosphate (R01618, EC 2.7.7.53). Catalysed by ATP adenylyltransferase: RAH42_00795.
  Adenosine <=> Adenine. Adenosine + Orthophosphate <=> Adenine + alpha-D-Ribose 1-phosphate (R01561, EC 2.4.2.1). Catalysed by purine-nucleoside phosphorylase: RAH42_06935; purine-nucleoside/S-methyl-5'-thioadenosine phosphorylase / adenosine deaminase: RAH42_06650.
  AMP <=> Adenine. AMP + Diphosphate <=> Adenine + 5-Phospho-alpha-D-ribose 1-diphosphate (R00190, EC 2.4.2.7). Catalysed by adenine phosphoribosyltransferase: RAH42_08880.
  P1,P4-Bis(5'-adenosyl)tetraphosphate <=> ADP. ADP + ATP <=> Orthophosphate + P1,P4-Bis(5'-adenosyl)tetraphosphate (R00126, EC 2.7.7.53). Catalysed by ATP adenylyltransferase: RAH42_00795.
  ATP <=> AMP. ATP + H2O <=> AMP + Diphosphate (R00087, EC 3.6.1.9). Catalysed by nucleoside triphosphate diphosphatase: mazG.
  dATP <=> dADP. dATP + Pyruvate <=> dADP + Phosphoenolpyruvate (R01138, EC 2.7.1.40). Catalysed by pyruvate kinase: pyk.
  dADP <=> dAMP. ATP + dAMP <=> ADP + dADP (R01547, EC 2.7.4.3). Catalysed by adenylate kinase: RAH42_04150.
  dAMP <=> Deoxyadenosine. dAMP + H2O <=> Deoxyadenosine + Orthophosphate (R02088, EC 3.1.3.5). Catalysed by 5'-nucleotidase / UDP-sugar diphosphatase: RAH42_07360.
  Deoxyadenosine <=> Adenine. Deoxyadenosine + Orthophosphate <=> Adenine + 2-Deoxy-D-ribose 1-phosphate (R02557, EC 2.4.2.1). Catalysed by purine-nucleoside phosphorylase: RAH42_06935.
  ATP <=> dATP. ATP + Formate <=> dATP + CO2 + H2O (R11634, EC 1.1.98.6). Catalysed by ribonucleoside-triphosphate reductase (formate): RAH42_01760.
  L-Methionine <=> L-Methionine S-oxide. L-Methionine + Thioredoxin disulfide + H2O <=> L-Methionine S-oxide + Thioredoxin (R02025, EC 1.8.4.14). Catalysed by L-methionine (R)-S-oxide reductase: RAH42_01445.
  Cob(I)yrinate a,c diamide <=> Adenosyl cobyrinate a,c diamide. Cob(I)yrinate a,c diamide + ATP <=> Adenosyl cobyrinate a,c diamide + Triphosphate (R05220, EC 2.5.1.17). Catalysed by cob(I)alamin adenosyltransferase: RAH42_08815.
